ccme_p (ZOROLOLO/Chroococcidiopsis_GEM): L-tyrosine degradation I
Organism: an organism or community that the file does not name
15 reactions and 6 genes.

1. 4-fumarylacetoacetate fumarylhydrolase (rxn00993_c0), EC 3.7.1.2
   H2O + Fumarylacetoacetate => H+ + Fumarate + Acetoacetate  (cytosol)
   Genes: NZ_CP083761_1_3609 or NZ_CP083761_1_3954

2. methionine aminotransferase (rxn11208_c0), EC 2.6.1.1, 2.6.1.57, 2.6.1.5, 2.6.1.27
   L-Tyrosine + 4-methylthio 2-oxobutyrate <=> L-Methionine + p-hydroxyphenylpyruvate  (cytosol)
   Genes: NZ_CP083761_1_3046 or NZ_CP083761_1_4112

3. 2-keto-4-methylthiobutyrate transamination (rxn05108_c0), EC 2.6.1.1, 2.6.1.57, 2.6.1.27
   L-Glutamate + 4-methylthio 2-oxobutyrate <=> L-Methionine + 2-Oxoglutarate  (cytosol)
   Genes: NZ_CP083761_1_3046 or NZ_CP083761_1_4112

4. L-Aspartate:2-oxoglutarate aminotransferase (rxn00260_c0), EC 2.6.1.1, 2.6.1.57, 2.6.1.27
   2-Oxoglutarate + L-Aspartate <=> Oxaloacetate + L-Glutamate  (cytosol)
   Genes: NZ_CP083761_1_3046 or NZ_CP083761_1_4112

5. L-Tryptophan:2-oxoglutarate aminotransferase (rxn00483_c0), EC 2.6.1.1, 2.6.1.57, 2.6.1.27
   2-Oxoglutarate + L-Tryptophan <=> L-Glutamate + Indolepyruvate  (cytosol)
   Genes: NZ_CP083761_1_3046 or NZ_CP083761_1_4112

6. L-Phenylalanine:2-oxoglutarate aminotransferase (rxn00493_c0), EC 2.6.1.1, 2.6.1.57, 2.6.1.27
   2-Oxoglutarate + L-Phenylalanine <=> L-Glutamate + Phenylpyruvate  (cytosol)
   Genes: NZ_CP083761_1_3046 or NZ_CP083761_1_4112

7. L-Tyrosine:2-oxoglutarate aminotransferase (rxn00527_c0), EC 2.6.1.1, 2.6.1.57, 2.6.1.27
   2-Oxoglutarate + L-Tyrosine <=> L-Glutamate + p-hydroxyphenylpyruvate  (cytosol)
   Genes: NZ_CP083761_1_3046 or NZ_CP083761_1_4112

8. L-Cysteine:2-oxoglutarate aminotransferase (rxn00647_c0), EC 2.6.1.1, 2.6.1.57, 2.6.1.27
   2-Oxoglutarate + L-Cysteine <=> L-Glutamate + Mercaptopyruvate  (cytosol)
   Genes: NZ_CP083761_1_3046 or NZ_CP083761_1_4112

9. L-Cysteate:2-oxoglutarate aminotransferase (rxn01757_c0), EC 2.6.1.1, 2.6.1.57, 2.6.1.27
   2-Oxoglutarate + L-Cysteate <=> L-Glutamate + 3-Sulfopyruvate  (cytosol)
   Genes: NZ_CP083761_1_3046 or NZ_CP083761_1_4112

10. 3-Sulfino-L-alanine:2-oxoglutarate aminotransferase (rxn01906_c0), EC 2.6.1.1, 2.6.1.57, 2.6.1.27
   2-Oxoglutarate + 3-Sulfinoalanine <=> L-Glutamate + 3-Sulfinopyruvate  (cytosol)
   Genes: NZ_CP083761_1_3046 or NZ_CP083761_1_4112

11. 5-Hydroxy-L-tryptophan:2-oxoglutarate aminotransferase (rxn01947_c0), EC 2.6.1.1, 2.6.1.57, 2.6.1.27
   2-Oxoglutarate + 5-Hydroxy-L-tryptophan <=> L-Glutamate + 5-Hydroxyindolepyruvate  (cytosol)
   Genes: NZ_CP083761_1_3046 or NZ_CP083761_1_4112

12. L-erythro-4-Hydroxyglutamate:2-oxoglutarate aminotransferase (rxn15507_c0), EC 2.6.1.1, 2.6.1.57, 2.6.1.27
   2-Oxoglutarate + (2S,4R)-2-amino-4-hydroxypentanedioate <=> L-Glutamate + (2R)-2-hydroxy-4-oxopentanedioate  (cytosol)
   Genes: NZ_CP083761_1_3046 or NZ_CP083761_1_4112

13. 4-Hydroxyphenylpyruvate:oxygen oxidoreductase (hydroxylating,decarboxylating) (rxn01827_c0), EC 1.13.11.27
   O2 + p-hydroxyphenylpyruvate => CO2 + Homogentisate  (cytosol)
   Genes: NZ_CP083761_1_3039 or NZ_CP083761_1_809

14. Phenylpyruvate:oxygen oxidoreductase (hydroxylating,decarboxylating) (rxn00999_c0), EC 1.13.11.27
   O2 + Phenylpyruvate => CO2 + 2-Hydroxyphenylacetate  (cytosol)
   Genes: NZ_CP083761_1_3039 or NZ_CP083761_1_809

15. L-arogenate:2-oxoglutarate aminotransferase (rxn01270_c0), EC 2.6.1.1, 2.6.1.57, 2.6.1.27
   Oxaloacetate + Pretyrosine <=> L-Aspartate + Prephenate  (cytosol)
   Genes: NZ_CP083761_1_3046 or NZ_CP083761_1_4112

Genes: NZ_CP083761_1_3046, NZ_CP083761_1_4112, NZ_CP083761_1_3609, NZ_CP083761_1_3954, NZ_CP083761_1_3039, NZ_CP083761_1_809